A KEGG organism pathway
Organism: Halomonas sp. 1513 (Prokaryotes > Bacteria > other Gammaproteobacteria > Halomonas)
Derived from the reference map by orthology, which does not show that the pathway is active here.

[Reactions]
dTDP-4-dehydro-beta-L-rhamnose => dTDP-L-rhamnose. dTDP-L-rhamnose + NADP+ <=> dTDP-4-dehydro-beta-L-rhamnose + NADPH + H+ (R02777, EC 1.1.1.133). Catalysed by dTDP-4-dehydrorhamnose reductase: BWR19_17505.
D-Glucose 1-phosphate <=> D-Glucose 6-phosphate (R08639, EC 5.4.2.2). Catalysed by phosphomannomutase / phosphoglucomutase: BWR19_02090.
1D-myo-Inositol 3-phosphate => myo-Inositol. 1D-myo-Inositol 3-phosphate + H2O <=> myo-Inositol + Orthophosphate (R01187, EC 3.1.3.25). Catalysed by myo-inositol-1(or 4)-monophosphatase: BWR19_09380, BWR19_15985.
D-Glucose => D-Glucose 6-phosphate. ATP + D-Glucose <=> ADP + D-Glucose 6-phosphate (R00299, EC 2.7.1.2). Catalysed by glucokinase: BWR19_05275.

Name of this pathway: Streptomycin biosynthesis - Halomonas sp. 1513
KEGG pathway halo00521
Class: Metabolism > Biosynthesis of other secondary metabolites
